Amino sugar and nucleotide sugar metabolism - Pseudomonas sp. Y39-6
KEGG pathway psyq00520
Organism: Pseudomonas sp. Y39-6 (Prokaryotes > Bacteria > other Gammaproteobacteria > Pseudomonas)
Genes are placed on KEGG's reference pathway by orthology. The organism may not use every step.
Class: Metabolism > Glycan biosynthesis and metabolism

## UDP-MurNAc biosynthesis, Fru-6P => UDP-MurNAc (module M00995, complete in this genome)
Step 1: D-Fructose 6-phosphate => D-Glucosamine 6-phosphate. L-Glutamine + D-Fructose 6-phosphate <=> L-Glutamate + D-Glucosamine 6-phosphate (R00768, EC 2.6.1.16). Catalysed by glutamine---fructose-6-phosphate transaminase (isomerizing): HXW90_25595, glmS (HXW90_31280).
Step 2: D-Glucosamine 6-phosphate <=> alpha-D-Glucosamine 1-phosphate. alpha-D-Glucosamine 1-phosphate <=> D-Glucosamine 6-phosphate (R02060, EC 5.4.2.10). Catalysed by phosphoglucosamine mutase: glmM (HXW90_26830).
Step 3: alpha-D-Glucosamine 1-phosphate => N-Acetyl-alpha-D-glucosamine 1-phosphate. Acetyl-CoA + alpha-D-Glucosamine 1-phosphate <=> CoA + N-Acetyl-alpha-D-glucosamine 1-phosphate (R05332, EC 2.3.1.157). Catalysed by bifunctional UDP-N-acetylglucosamine pyrophosphorylase / glucosamine-1-phosphate N-acetyltransferase: glmU (HXW90_31290).
Step 4: N-Acetyl-alpha-D-glucosamine 1-phosphate => UDP-N-acetyl-alpha-D-glucosamine. UTP + N-Acetyl-alpha-D-glucosamine 1-phosphate <=> Diphosphate + UDP-N-acetyl-alpha-D-glucosamine (R00416, EC 2.7.7.23). Catalysed by bifunctional UDP-N-acetylglucosamine pyrophosphorylase / glucosamine-1-phosphate N-acetyltransferase: glmU.
Step 5: UDP-N-acetyl-alpha-D-glucosamine => UDP-N-acetyl-3-(1-carboxyvinyl)-D-glucosamine. Phosphoenolpyruvate + UDP-N-acetyl-alpha-D-glucosamine <=> UDP-N-acetyl-3-(1-carboxyvinyl)-D-glucosamine + Orthophosphate (R00660, EC 2.5.1.7). Catalysed by UDP-N-acetylglucosamine 1-carboxyvinyltransferase: murA (HXW90_05105).
Step 6: UDP-N-acetyl-3-(1-carboxyvinyl)-D-glucosamine => UDP-N-acetylmuramate. UDP-N-acetylmuramate + NAD+ <=> UDP-N-acetyl-3-(1-carboxyvinyl)-D-glucosamine + NADH + H+ (R03191, EC 1.3.1.98). Catalysed by UDP-N-acetylmuramate dehydrogenase: murB (HXW90_18615). Alternatively: UDP-N-acetylmuramate + NADP+ <=> UDP-N-acetyl-3-(1-carboxyvinyl)-D-glucosamine + NADPH + H+ (R03192, EC 1.3.1.98). Catalysed by UDP-N-acetylmuramate dehydrogenase: murB.

## UDP-MurNAc biosynthesis, anhMurNAc => UDP-MurNAc (module M00996, complete in this genome)
Step 1: 1,6-Anhydro-N-acetyl-beta-muramate => N-Acetylmuramic acid 6-phosphate. ATP + 1,6-Anhydro-N-acetyl-beta-muramate + H2O <=> ADP + N-Acetylmuramic acid 6-phosphate (R12755, EC 2.7.1.170). Catalysed by anhydro-N-acetylmuramic acid kinase: HXW90_28425.
Step 2: N-Acetylmuramic acid 6-phosphate => N-Acetylmuramate. N-Acetylmuramic acid 6-phosphate + H2O <=> N-Acetylmuramate + Orthophosphate (R11785, EC 3.1.3.105). Catalysed by N-acetyl-D-muramate 6-phosphate phosphatase: mupP (HXW90_08945).
Step 3: N-Acetylmuramate => N-Acetylmuramic acid alpha-1-phosphate. N-Acetylmuramate + ATP <=> N-Acetylmuramic acid alpha-1-phosphate + ADP (R11024, EC 2.7.1.221). Catalysed by N-acetylmuramate 1-kinase: HXW90_28565.
Step 4: N-Acetylmuramic acid alpha-1-phosphate => UDP-N-acetylmuramate. N-Acetylmuramic acid alpha-1-phosphate + UTP <=> UDP-N-acetylmuramate + Diphosphate (R11025, EC 2.7.7.99). Catalysed by N-acetyl-alpha-D-muramate 1-phosphate uridylyltransferase: HXW90_28560.

## UDP-Glc biosynthesis, Glc => UDP-Glc (module M00549, complete in this genome)
Step 1: alpha-D-Glucose => alpha-D-Glucose 6-phosphate. ATP + alpha-D-Glucose <=> ADP + alpha-D-Glucose 6-phosphate (R01786, EC 2.7.1.2). Catalysed by glucokinase: HXW90_25270.
Step 2: alpha-D-Glucose 6-phosphate <=> D-Glucose 1-phosphate. D-Glucose 1-phosphate <=> alpha-D-Glucose 6-phosphate (R00959, EC 5.4.2.2). Catalysed by phosphoglucomutase: HXW90_14600; phosphomannomutase / phosphoglucomutase: HXW90_30560.
Step 3: D-Glucose 1-phosphate <=> UDP-glucose. UTP + D-Glucose 1-phosphate <=> Diphosphate + UDP-glucose (R00289, EC 2.7.7.9). Catalysed by UTP--glucose-1-phosphate uridylyltransferase: galU (HXW90_15915).

## GDP-Man biosynthesis, Fru-6P => GDP-Man (module M01000, complete in this genome)
Step 1: D-Fructose 6-phosphate <=> D-Mannose 6-phosphate. D-Mannose 6-phosphate <=> D-Fructose 6-phosphate (R00772, EC 5.3.1.8). Catalysed by mannose-1-phosphate guanylyltransferase / mannose-6-phosphate isomerase: HXW90_05490, HXW90_10400.
Step 2: D-Mannose 6-phosphate <=> D-Mannose 1-phosphate (R01818, EC 5.4.2.8). Catalysed by phosphomannomutase / phosphoglucomutase: HXW90_30560.
Step 3: D-Mannose 1-phosphate <=> GDP-mannose. GTP + D-Mannose 1-phosphate <=> Diphosphate + GDP-mannose (R00885, EC 2.7.7.13). Catalysed by mannose-1-phosphate guanylyltransferase: HXW90_12770; mannose-1-phosphate guanylyltransferase / mannose-6-phosphate isomerase: HXW90_05490, HXW90_10400.

## Further reactions
  UDP-glucose => UDP-glucuronate. UDP-glucose + H2O + 2 NAD+ <=> UDP-glucuronate + 2 NADH + 2 H+ (R00286, EC 1.1.1.22). Catalysed by UDPglucose 6-dehydrogenase: HXW90_15640.
  UDP-N-acetyl-alpha-D-glucosamine <=> UDP-N-acetyl-D-mannosamine (R00420, EC 5.1.3.14). Catalysed by UDP-N-acetylglucosamine 2-epimerase (non-hydrolysing): wecB (HXW90_09060).
  N-Acetyl-D-glucosamine 6-phosphate => D-Glucosamine 6-phosphate. N-Acetyl-D-glucosamine 6-phosphate + H2O <=> D-Glucosamine 6-phosphate + Acetate (R02059, EC 3.5.1.25). Catalysed by N-acetylglucosamine-6-phosphate deacetylase: nagA (HXW90_25590).
  N-Acetyl-D-glucosamine => N-Acetyl-D-glucosamine 6-phosphate. Protein N(pi)-phospho-L-histidine + N-Acetyl-D-glucosamine <=> Protein histidine + N-Acetyl-D-glucosamine 6-phosphate (R05199, EC 2.7.1.193). Catalysed by N-acetylglucosamine PTS system EIICBA or EIICB component: HXW90_25605.
  N-Acetyl-D-glucosamine => N-Acetyl-alpha-D-glucosamine 1-phosphate. N-Acetyl-D-glucosamine + ATP <=> N-Acetyl-alpha-D-glucosamine 1-phosphate + ADP (R08968, EC 2.7.1.162, 2.7.1.-). Catalysed by N-acetylmuramate 1-kinase: HXW90_28565.
  Chitobiose => N-Acetyl-D-glucosamine. Chitobiose + H2O <=> 2 N-Acetyl-D-glucosamine (R00022, EC 3.2.1.52). Catalysed by beta-N-acetylhexosaminidase: nagZ (HXW90_08420).
  alpha-D-Glucose 6-phosphate <=> beta-D-Fructose 6-phosphate (R02740, EC 5.3.1.9). Catalysed by glucose-6-phosphate isomerase: pgi (HXW90_26745).
  alpha-D-Glucose 6-phosphate <=> D-Fructose 6-phosphate (R13199, EC 5.3.1.9). Catalysed by glucose-6-phosphate isomerase: pgi.
  D-Glucose 1-phosphate => dTDP-glucose. dTTP + D-Glucose 1-phosphate <=> Diphosphate + dTDP-glucose (R02328, EC 2.7.7.24). Catalysed by glucose-1-phosphate thymidylyltransferase: rfbA (HXW90_23240).
  GDP-mannose => GDP-D-mannuronate. GDP-mannose + H2O + 2 NAD+ <=> GDP-D-mannuronate + 2 NADH + 2 H+ (R00880, EC 1.1.1.132). Catalysed by GDP-mannose 6-dehydrogenase: HXW90_05545.
  D-Fructose => D-Fructose 6-phosphate. ATP + D-Fructose <=> ADP + D-Fructose 6-phosphate (R00760, EC 2.7.1.4). Catalysed by fructokinase: HXW90_13620.

## Modules complete in this genome
  UDP-Glc biosynthesis, Glc => UDP-Glc (M00549)
  UDP-GlcNAc biosynthesis, prokaryotes, Fru-6P => UDP-GlcNAc (M00909)
  UDP-MurNAc biosynthesis, Fru-6P => UDP-MurNAc (M00995)
  UDP-MurNAc biosynthesis, anhMurNAc => UDP-MurNAc (M00996)
  GDP-Man biosynthesis, Fru-6P => GDP-Man (M01000)
